Synthesis and degradation of ketone bodies in Flavobacterium johnsoniae UW101
Subsystem of KBase model GCF_000016645.1, a genome-scale metabolic model of Flavobacterium johnsoniae UW101. It holds 4 reactions and 5 genes.
The model file names no subsystems; reactions are grouped by the subsystem or pathway that their identifiers have in BiGG, VMH, KEGG or MetaCyc, so a group may be only a fragment of its pathway.

1. (R)-3-Hydroxybutanoate:NAD+ oxidoreductase (rxn00992_c0), EC 1.1.1.30
   NAD + (R)-3-Hydroxybutanoate <=> NADH + H+ + Acetoacetate  (cytosol)
   Genes: FJOH_RS21305

2. succinyl-CoA:acetoacetate CoA-transferase (rxn00290_c0), EC 2.8.3.5
   Succinyl-CoA + Acetoacetate <=> Succinate + Acetoacetyl-CoA  (cytosol)
   Genes: FJOH_RS04625 or FJOH_RS04630

3. acetyl-CoA:acetoacetyl-CoA C-acetyltransferase (thioester-hydrolysing, carboxymethyl-forming) (rxn01454_c0), EC 2.3.3.10, 4.1.3.5
   H2O + Acetyl-CoA + Acetoacetyl-CoA => CoA + H+ + HMG-CoA  (cytosol)
   Genes: FJOH_RS03555

4. (S)-3-hydroxy-3-methylglutaryl-CoA acetoacetate-lyase (acetyl-CoA-forming) (rxn00991_c0), EC 4.1.3.4
   HMG-CoA <=> Acetyl-CoA + Acetoacetate  (cytosol)
   Genes: FJOH_RS11535

Genes: FJOH_RS03555, FJOH_RS04625, FJOH_RS04630, FJOH_RS21305, FJOH_RS11535